Metabolic pathways - Yersinia pestis D106004 (part 3 of 8)
KEGG pathway ypd01100
Organism: Yersinia pestis D106004 (Prokaryotes > Bacteria > Enterobacteria > Yersinia)
Projected from a reference pathway through KEGG orthologs, so not all of it need apply to this organism.

Tryptophan biosynthesis, chorismate => tryptophan (module M00023, complete in this genome):
1. Chorismate <=> Anthranilate. Chorismate + Ammonia <=> Anthranilate + Pyruvate + H2O (R00985, EC 4.1.3.27). Catalysed by anthranilate synthase component I: trpE (YPD4_1942); anthranilate synthase component II: trpG (YPD4_1941). Alternatively: Chorismate + L-Glutamine <=> Anthranilate + Pyruvate + L-Glutamate (R00986, EC 4.1.3.27). Catalysed by anthranilate synthase component I: trpE; anthranilate synthase component II: trpG.
2. Anthranilate <=> N-(5-Phospho-D-ribosyl)anthranilate. N-(5-Phospho-D-ribosyl)anthranilate + Diphosphate <=> Anthranilate + 5-Phospho-alpha-D-ribose 1-diphosphate (R01073, EC 2.4.2.18). Catalysed by anthranilate phosphoribosyltransferase: YPD4_1940.
3. N-(5-Phospho-D-ribosyl)anthranilate <=> 1-(2-Carboxyphenylamino)-1-deoxy-D-ribulose 5-phosphate (R03509, EC 5.3.1.24). Catalysed by indole-3-glycerol phosphate synthase / phosphoribosylanthranilate isomerase: trpC (YPD4_1939).
4. 1-(2-Carboxyphenylamino)-1-deoxy-D-ribulose 5-phosphate <=> Indoleglycerol phosphate. 1-(2-Carboxyphenylamino)-1-deoxy-D-ribulose 5-phosphate <=> Indoleglycerol phosphate + CO2 + H2O (R03508, EC 4.1.1.48). Catalysed by indole-3-glycerol phosphate synthase / phosphoribosylanthranilate isomerase: trpC.
5. Indoleglycerol phosphate <=> L-Tryptophan. L-Serine + Indoleglycerol phosphate <=> L-Tryptophan + D-Glyceraldehyde 3-phosphate + H2O (R02722, EC 4.2.1.20). Catalysed by tryptophan synthase alpha chain: trpA (YPD4_1937); tryptophan synthase beta chain: trpB (YPD4_1938).

De novo pyrimidine biosynthesis, glutamine (+ PRPP) => UMP (module M00051, complete in this genome):
1. L-Glutamine <=> Carbamoyl phosphate. 2 ATP + L-Glutamine + HCO3- + H2O <=> 2 ADP + Orthophosphate + L-Glutamate + Carbamoyl phosphate (R00575, EC 6.3.5.5). Catalysed by carbamoyl-phosphate synthase large subunit: carB (YPD4_0420); carbamoyl-phosphate synthase small subunit: carA (YPD4_0419).
2. Carbamoyl phosphate <=> N-Carbamoyl-L-aspartate. Carbamoyl phosphate + L-Aspartate <=> Orthophosphate + N-Carbamoyl-L-aspartate (R01397, EC 2.1.3.2). Catalysed by aspartate carbamoyltransferase catalytic subunit: pyrB (YPD4_3173); aspartate carbamoyltransferase regulatory subunit: YPD4_3172.
3. N-Carbamoyl-L-aspartate <=> (S)-Dihydroorotate. (S)-Dihydroorotate + H2O <=> N-Carbamoyl-L-aspartate (R01993, EC 3.5.2.3). Catalysed by dihydroorotase: pyrC (YPD4_2140).
4. (S)-Dihydroorotate <=> Orotate. (S)-Dihydroorotate + Quinone <=> Orotate + Hydroquinone (R01868, EC 1.3.5.2). Catalysed by dihydroorotate dehydrogenase: pyrD (YPD4_1258).
5. Orotate + 5-Phospho-alpha-D-ribose 1-diphosphate <=> Orotidine 5'-phosphate. Orotidine 5'-phosphate + Diphosphate <=> Orotate + 5-Phospho-alpha-D-ribose 1-diphosphate (R01870, EC 2.4.2.10). Catalysed by orotate phosphoribosyltransferase: pyrE (YPD4_0043).
6. Orotidine 5'-phosphate <=> UMP. Orotidine 5'-phosphate <=> UMP + CO2 (R00965, EC 4.1.1.23). Catalysed by orotidine-5'-phosphate decarboxylase: pyrF (YPD4_1957).

Glyoxylate cycle (module M00012, complete in this genome):
1. Acetyl-CoA + Oxaloacetate <=> Citrate. Reaction R00351 (gltA), as in step 1 of module M00009.
2. Citrate <=> cis-Aconitate. Reaction R01325 (acnB), as in step 2 of module M00009.
3. cis-Aconitate <=> Isocitrate. Reaction R01900 (acnB), as in step 2 of module M00009.
4. Isocitrate <=> Glyoxylate. Isocitrate <=> Succinate + Glyoxylate (R00479, EC 4.1.3.1). Catalysed by isocitrate/methylisocitrate lyase: aceA (YPD4_3279).
5. Acetyl-CoA + Glyoxylate <=> (S)-Malate. (S)-Malate + CoA <=> Acetyl-CoA + H2O + Glyoxylate (R00472, EC 2.3.3.9). Catalysed by malate synthase: aceB (YPD4_3280).
6. (S)-Malate <=> Oxaloacetate. Reaction R00342 (mdh), as in step 10 of module M00009.

Und-P-alpha-L-Ara4N biosynthesis, UDP-Glc => UDP-L-Ara4FN => Und-P-alpha-L-Ara4N (module M00761, complete in this genome):
1. UDP-glucose <=> UDP-glucuronate. UDP-glucose + H2O + 2 NAD+ <=> UDP-glucuronate + 2 NADH + 2 H+ (R00286, EC 1.1.1.22). Catalysed by UDPglucose 6-dehydrogenase: YPD4_1912.
2. UDP-glucuronate <=> UDP-L-Ara4O. UDP-glucuronate + NAD+ <=> UDP-L-Ara4O + CO2 + NADH + H+ (R07658, EC 1.1.1.305). Catalysed by UDP-4-amino-4-deoxy-L-arabinose formyltransferase / UDP-glucuronic acid dehydrogenase (UDP-4-keto-hexauronic acid decarboxylating): YPD4_1432.
3. UDP-L-Ara4O <=> UDP-L-Ara4N. UDP-L-Ara4O + L-Glutamate <=> UDP-L-Ara4N + 2-Oxoglutarate (R07659, EC 2.6.1.87). Catalysed by UDP-4-amino-4-deoxy-L-arabinose-oxoglutarate aminotransferase: YPD4_1430.
4. UDP-L-Ara4N <=> UDP-L-Ara4FN. 10-Formyltetrahydrofolate + UDP-L-Ara4N <=> Tetrahydrofolate + UDP-L-Ara4FN (R07660, EC 2.1.2.13). Catalysed by UDP-4-amino-4-deoxy-L-arabinose formyltransferase / UDP-glucuronic acid dehydrogenase (UDP-4-keto-hexauronic acid decarboxylating): YPD4_1432.
5. UDP-L-Ara4FN <=> Undecaprenyl phosphate alpha-L-Ara4FN. UDP-L-Ara4FN + di-trans,poly-cis-Undecaprenyl phosphate <=> Undecaprenyl phosphate alpha-L-Ara4FN + UDP (R07661, EC 2.4.2.53). Catalysed by undecaprenyl-phosphate 4-deoxy-4-formamido-L-arabinose transferase: YPD4_1431.
6. Undecaprenyl phosphate alpha-L-Ara4FN <=> Undecaprenyl phosphate alpha-L-Ara4N. Undecaprenyl phosphate alpha-L-Ara4FN + H2O <=> Undecaprenyl phosphate alpha-L-Ara4N + Formate (R07662, EC 3.5.1.-). Catalysed by undecaprenyl phosphate-alpha-L-ara4FN deformylase: YPD4_1433.

Pyrimidine deoxyribonucleotide biosynthesis, UDP => dTTP (module M00938, complete in this genome):
1. UDP <=> dUDP. Reaction R02018 (nrdA, nrdE, nrdB, nrdF), as in step 7 of module M00053.
2. dUDP <=> dUTP. Reaction R02331 (ndk), as in step 8 of module M00053.
3. dUTP <=> dUMP. dUTP + H2O <=> dUMP + Diphosphate (R02100, EC 3.6.1.23). Catalysed by dUTP diphosphatase: dut (YPD4_0045).
4. dUMP <=> dTMP. dUMP + 5,10-Methylenetetrahydrofolate <=> Dihydrofolate + dTMP (R02101, EC 2.1.1.45). Catalysed by thymidylate synthase: thyA (YPD4_0877).
5. dTMP <=> dTDP. ATP + dTMP <=> ADP + dTDP (R02094, EC 2.7.4.9). Catalysed by dTMP kinase: tmk (YPD4_2125).
6. dTDP <=> dTTP. ATP + dTDP <=> ADP + dTTP (R02093, EC 2.7.4.6). Catalysed by nucleoside-diphosphate kinase: ndk.

Ornithine biosynthesis, glutamate => ornithine (module M00028, complete in this genome):
1. L-Glutamate <=> N-Acetyl-L-glutamate. Acetyl-CoA + L-Glutamate <=> CoA + N-Acetyl-L-glutamate (R00259, EC 2.3.1.1). Catalysed by amino-acid N-acetyltransferase: argA (YPD4_0888).
2. N-Acetyl-L-glutamate <=> N-Acetyl-L-glutamate 5-phosphate. ATP + N-Acetyl-L-glutamate <=> ADP + N-Acetyl-L-glutamate 5-phosphate (R02649, EC 2.7.2.8). Catalysed by acetylglutamate kinase: YPD4_3458.
3. N-Acetyl-L-glutamate 5-phosphate <=> N-Acetyl-L-glutamate 5-semialdehyde. N-Acetyl-L-glutamate 5-semialdehyde + Orthophosphate + NADP+ <=> N-Acetyl-L-glutamate 5-phosphate + NADPH + H+ (R03443, EC 1.2.1.38). Catalysed by N-acetyl-gamma-glutamyl-phosphate reductase: argC (YPD4_3459).
4. N-Acetyl-L-glutamate 5-semialdehyde <=> N-Acetylornithine. N-Acetylornithine + 2-Oxoglutarate <=> N-Acetyl-L-glutamate 5-semialdehyde + L-Glutamate (R02283, EC 2.6.1.11). Catalysed by acetylornithine/N-succinyldiaminopimelate aminotransferase: YPD4_0151.
5. N-Acetylornithine <=> L-Ornithine. N-Acetylornithine + H2O <=> Acetate + L-Ornithine (R00669, EC 3.5.1.16). Catalysed by acetylornithine deacetylase: argE (YPD4_3460).

Guanine ribonucleotide biosynthesis, IMP => GDP,GTP (module M00050, complete in this genome):
1. IMP <=> Xanthosine 5'-phosphate. IMP + NAD+ + H2O <=> Xanthosine 5'-phosphate + NADH + H+ (R01130, EC 1.1.1.205). Catalysed by IMP dehydrogenase: guaB (YPD4_2253).
2. Xanthosine 5'-phosphate <=> GMP. ATP + Xanthosine 5'-phosphate + Ammonia <=> AMP + Diphosphate + GMP (R01230, EC 6.3.5.2). Catalysed by GMP synthase (glutamine-hydrolysing): guaA (YPD4_2252). Alternatively: ATP + Xanthosine 5'-phosphate + L-Glutamine + H2O <=> AMP + Diphosphate + GMP + L-Glutamate (R01231, EC 6.3.5.2). Catalysed by GMP synthase (glutamine-hydrolysing): guaA.
3. GMP <=> GDP. ATP + GMP <=> ADP + GDP (R00332, EC 2.7.4.8). Catalysed by guanylate kinase: gmk (YPD4_0038).
4. GDP <=> GTP. ATP + GDP <=> ADP + GTP (R00330, EC 2.7.4.6). Catalysed by nucleoside-diphosphate kinase: ndk.

Pyrimidine ribonucleotide biosynthesis, UMP => UDP/UTP,CDP/CTP (module M00052, complete in this genome):
1. UMP <=> UDP. ATP + UMP <=> ADP + UDP (R00158, EC 2.7.4.22). Catalysed by uridylate kinase: pyrH (YPD4_0912).
2. UDP <=> UTP. ATP + UDP <=> ADP + UTP (R00156, EC 2.7.4.6). Catalysed by nucleoside-diphosphate kinase: ndk.
3. UTP <=> CTP. ATP + UTP + Ammonia <=> ADP + Orthophosphate + CTP (R00571, EC 6.3.4.2). Catalysed by CTP synthase: pyrG (YPD4_2961). Alternatively: ATP + UTP + L-Glutamine + H2O <=> ADP + Orthophosphate + CTP + L-Glutamate (R00573, EC 6.3.4.2). Catalysed by CTP synthase: pyrG.
4. CTP <=> CDP. ATP + CDP <=> ADP + CTP (R00570, EC 2.7.4.6). Catalysed by nucleoside-diphosphate kinase: ndk.

Glucuronate degradation, glucuronate => pyruvate + glyceraldehyde-3P (module M00061, complete in this genome):
1. D-Glucuronate <=> D-Fructuronate (R01482, EC 5.3.1.12). Catalysed by glucuronate isomerase: uxaC (YPD4_0507).
2. D-Fructuronate <=> D-Mannonate. D-Mannonate + NAD+ <=> D-Fructuronate + NADH + H+ (R02454, EC 1.1.1.57). Catalysed by fructuronate reductase: YPD4_1133.
3. D-Mannonate <=> 2-Dehydro-3-deoxy-D-gluconate. D-Mannonate <=> 2-Dehydro-3-deoxy-D-gluconate + H2O (R05606, EC 4.2.1.8). Catalysed by mannonate dehydratase: uxuA (YPD4_1134).
4. 2-Dehydro-3-deoxy-D-gluconate <=> 2-Dehydro-3-deoxy-6-phospho-D-gluconate. ATP + 2-Dehydro-3-deoxy-D-gluconate <=> ADP + 2-Dehydro-3-deoxy-6-phospho-D-gluconate (R01541, EC 2.7.1.45). Catalysed by 2-dehydro-3-deoxygluconokinase: kdgK (YPD4_3510).
5. 2-Dehydro-3-deoxy-6-phospho-D-gluconate <=> Pyruvate + D-Glyceraldehyde 3-phosphate. 2-Dehydro-3-deoxy-6-phospho-D-gluconate <=> D-Glyceraldehyde 3-phosphate + Pyruvate (R05605, EC 4.1.2.14). Catalysed by 2-dehydro-3-deoxyphosphogluconate aldolase / (4S)-4-hydroxy-2-oxoglutarate aldolase: eda (YPD4_1827).

ADP-LDmanHep biosynthesis, sedoheptulose-7P => ADP-LDmanHep (module M00064, complete in this genome):
1. Sedoheptulose 7-phosphate <=> D-glycero-beta-D-manno-Heptose 7-phosphate (R05645, EC 5.3.1.28). Catalysed by D-sedoheptulose 7-phosphate isomerase: gmhA (YPD4_2837).
2. D-glycero-beta-D-manno-Heptose 7-phosphate <=> D-glycero-beta-D-manno-Heptose 1,7-bisphosphate. ATP + D-glycero-beta-D-manno-Heptose 7-phosphate <=> ADP + D-glycero-beta-D-manno-Heptose 1,7-bisphosphate (R05646, EC 2.7.1.167). Catalysed by D-beta-D-heptose 7-phosphate kinase / D-beta-D-heptose 1-phosphate adenosyltransferase: rfaE (YPD4_0567).
3. D-glycero-beta-D-manno-Heptose 1,7-bisphosphate <=> D-glycero-beta-D-manno-Heptose 1-phosphate. D-glycero-beta-D-manno-Heptose 1,7-bisphosphate + H2O <=> D-glycero-beta-D-manno-Heptose 1-phosphate + Orthophosphate (R05647, EC 3.1.3.82). Catalysed by D-glycero-D-manno-heptose 1,7-bisphosphate phosphatase: YPD4_0939.
4. D-glycero-beta-D-manno-Heptose 1-phosphate <=> ADP-D-glycero-beta-D-manno-heptose. ATP + D-glycero-beta-D-manno-Heptose 1-phosphate <=> Diphosphate + ADP-D-glycero-beta-D-manno-heptose (R05644, EC 2.7.7.70). Catalysed by D-beta-D-heptose 7-phosphate kinase / D-beta-D-heptose 1-phosphate adenosyltransferase: rfaE.
5. ADP-D-glycero-beta-D-manno-heptose <=> ADP-L-glycero-beta-D-manno-heptose (R05176, EC 5.1.3.20). Catalysed by ADP-L-glycero-D-manno-heptose 6-epimerase: rfaD (YPD4_0054).

Histidine degradation, histidine => N-formiminoglutamate => glutamate (module M00045, complete in this genome):
1. L-Histidine <=> Urocanate. L-Histidine <=> Urocanate + Ammonia (R01168, EC 4.3.1.3). Catalysed by histidine ammonia-lyase: hutH (YPD4_3534).
2. Urocanate <=> 4-Imidazolone-5-propanoate. 4-Imidazolone-5-propanoate <=> Urocanate + H2O (R02914, EC 4.2.1.49). Catalysed by urocanate hydratase: YPD4_3535.
3. 4-Imidazolone-5-propanoate <=> N-Formimino-L-glutamate. 4-Imidazolone-5-propanoate + H2O <=> N-Formimino-L-glutamate (R02288, EC 3.5.2.7). Catalysed by imidazolonepropionase: hutI (YPD4_1736).
4. N-Formimino-L-glutamate <=> N-Formyl-L-glutamate. N-Formimino-L-glutamate + H2O <=> N-Formyl-L-glutamate + Ammonia (R02286, EC 3.5.3.13). Catalysed by formimidoylglutamate deiminase: YPD4_1738.
5. N-Formyl-L-glutamate <=> L-Glutamate. N-Formyl-L-glutamate + H2O <=> Formate + L-Glutamate (R00525, EC 3.5.1.68). Catalysed by N-formylglutamate deformylase: hutG (YPD4_1735).

NAD biosynthesis, aspartate => quinolinate => NAD (module M00115, complete in this genome):
1. L-Aspartate <=> Iminoaspartate. L-Aspartate + Oxygen <=> Iminoaspartate + Hydrogen peroxide (R00481, EC 1.4.3.16). Catalysed by L-aspartate oxidase: nadB (YPD4_2321).
2. Iminoaspartate <=> Quinolinate. Quinolinate + 2 H2O + Orthophosphate <=> Iminoaspartate + Glycerone phosphate (R04292, EC 2.5.1.72). Catalysed by quinolinate synthase: nadA (YPD4_0980).
3. Quinolinate <=> Nicotinate D-ribonucleotide. Nicotinate D-ribonucleotide + Diphosphate + CO2 <=> Quinolinate + 5-Phospho-alpha-D-ribose 1-diphosphate (R03348, EC 2.4.2.19). Catalysed by nicotinate-nucleotide pyrophosphorylase (carboxylating): nadC (YPD4_3008).
4. Nicotinate D-ribonucleotide <=> Deamino-NAD+. ATP + Nicotinate D-ribonucleotide <=> Diphosphate + Deamino-NAD+ (R03005, EC 2.7.7.1, 2.7.7.18). Catalysed by nicotinate-nucleotide adenylyltransferase: nadD (YPD4_2413); HTH-type transcriptional regulator, transcriptional repressor of NAD biosynthesis genes: nadR (YPD4_0383).
5. Deamino-NAD+ <=> NAD+. ATP + Deamino-NAD+ + L-Glutamine + H2O <=> AMP + Diphosphate + NAD+ + L-Glutamate (R00257, EC 6.3.5.1). Catalysed by NAD+ synthase (glutamine-hydrolysing): nadE (YPD4_2293).

Pantothenate biosynthesis, valine/L-aspartate => pantothenate (module M00119, complete in this genome):
1. L-Valine <=> 3-Methyl-2-oxobutanoic acid. Reaction R01214 (ilvE), as in step 5 of module M00019.
2. 3-Methyl-2-oxobutanoic acid <=> 2-Dehydropantoate. 5,10-Methylenetetrahydrofolate + 3-Methyl-2-oxobutanoic acid + H2O <=> Tetrahydrofolate + 2-Dehydropantoate (R01226, EC 2.1.2.11). Catalysed by 3-methyl-2-oxobutanoate hydroxymethyltransferase: panB (YPD4_2985).
3. 2-Dehydropantoate <=> (R)-Pantoate. (R)-Pantoate + NADP+ <=> 2-Dehydropantoate + NADPH + H+ (R02472, EC 1.1.1.169). Catalysed by 2-dehydropantoate 2-reductase: YPD4_2781.
4. New starting compound: L-Aspartate <=> beta-Alanine. L-Aspartate <=> beta-Alanine + CO2 (R00489, EC 4.1.1.11). Catalysed by aspartate 1-decarboxylase: panD (YPD4_2987).
5. (R)-Pantoate + beta-Alanine <=> Pantothenate. ATP + (R)-Pantoate + beta-Alanine <=> AMP + Diphosphate + Pantothenate (R02473, EC 6.3.2.1). Catalysed by pantoate--beta-alanine ligase: panC (YPD4_2986).

Coenzyme A biosynthesis, pantothenate => CoA (module M00120, complete in this genome):
1. Pantothenate <=> D-4'-Phosphopantothenate. ATP + Pantothenate <=> ADP + D-4'-Phosphopantothenate (R03018, EC 2.7.1.33). Catalysed by type I pantothenate kinase: coaA (YPD4_3308).
2. D-4'-Phosphopantothenate <=> (R)-4'-Phosphopantothenoyl-L-cysteine. CTP + D-4'-Phosphopantothenate + L-Cysteine <=> CMP + Diphosphate + (R)-4'-Phosphopantothenoyl-L-cysteine (R04231, EC 6.3.2.5). Catalysed by phosphopantothenoylcysteine decarboxylase / phosphopantothenate---cysteine ligase: dfp (YPD4_0046).
3. (R)-4'-Phosphopantothenoyl-L-cysteine <=> Pantetheine 4'-phosphate. (R)-4'-Phosphopantothenoyl-L-cysteine <=> Pantetheine 4'-phosphate + CO2 (R03269, EC 4.1.1.36). Catalysed by phosphopantothenoylcysteine decarboxylase / phosphopantothenate---cysteine ligase: dfp.
4. Pantetheine 4'-phosphate <=> Dephospho-CoA. ATP + Pantetheine 4'-phosphate <=> Diphosphate + Dephospho-CoA (R03035, EC 2.7.7.3). Catalysed by pantetheine-phosphate adenylyltransferase: coaD (YPD4_0049).
5. Dephospho-CoA <=> CoA. ATP + Dephospho-CoA <=> ADP + CoA (R00130, EC 2.7.1.24). Catalysed by dephospho-CoA kinase: coaE (YPD4_3013).

Biotin biosynthesis, pimeloyl-ACP/CoA => biotin (module M00123, complete in this genome):
1. Pimeloyl-[acyl-carrier protein] <=> 8-Amino-7-oxononanoate. Pimeloyl-[acyl-carrier protein] + L-Alanine <=> 8-Amino-7-oxononanoate + Acyl-carrier protein + CO2 (R10124, EC 2.3.1.47). Catalysed by 8-amino-7-oxononanoate synthase: bioF (YPD4_1003).
2. New starting compound: Pimeloyl-CoA <=> 8-Amino-7-oxononanoate. Pimeloyl-CoA + L-Alanine <=> 8-Amino-7-oxononanoate + CoA + CO2 (R03210, EC 2.3.1.47). Catalysed by 8-amino-7-oxononanoate synthase: bioF.
3. 8-Amino-7-oxononanoate <=> 7,8-Diaminononanoate. S-Adenosyl-L-methionine + 8-Amino-7-oxononanoate <=> S-Adenosyl-4-methylthio-2-oxobutanoate + 7,8-Diaminononanoate (R03231, EC 2.6.1.62). Catalysed by adenosylmethionine---8-amino-7-oxononanoate aminotransferase: YPD4_1000.
4. 7,8-Diaminononanoate <=> Dethiobiotin. ATP + 7,8-Diaminononanoate + CO2 <=> ADP + Orthophosphate + Dethiobiotin (R03182, EC 6.3.3.3). Catalysed by dethiobiotin synthetase: bioD (YPD4_1005), bioD (YPD4_1995).
5. Dethiobiotin <=> Biotin. Dethiobiotin + Sulfur donor + 2 S-Adenosyl-L-methionine + 2 e- + 2 H+ <=> Biotin + 2 L-Methionine + 2 5'-Deoxyadenosine (R01078, EC 2.8.1.6). Catalysed by biotin synthase: bioB (YPD4_1002).

Homoprotocatechuate degradation, homoprotocatechuate => 2-oxohept-3-enedioate (module M00533, complete in this genome):
1. 3,4-Dihydroxyphenylacetate <=> 2-Hydroxy-5-carboxymethylmuconate semialdehyde. 3,4-Dihydroxyphenylacetate + Oxygen <=> 2-Hydroxy-5-carboxymethylmuconate semialdehyde (R03303, EC 1.13.11.15). Catalysed by 3,4-dihydroxyphenylacetate 2,3-dioxygenase: hpaD (YPD4_1562).
2. 2-Hydroxy-5-carboxymethylmuconate semialdehyde <=> 5-Carboxymethyl-2-hydroxymuconate. 2-Hydroxy-5-carboxymethylmuconate semialdehyde + NAD+ + H2O <=> 5-Carboxymethyl-2-hydroxymuconate + NADH + H+ (R04418, EC 1.2.1.60). Catalysed by 5-carboxymethyl-2-hydroxymuconic-semialdehyde dehydrogenase: hpaE (YPD4_1561).
3. 5-Carboxymethyl-2-hydroxymuconate <=> 5-Carboxy-2-oxohept-3-enedioate (R04379, EC 5.3.3.10). Catalysed by 5-carboxymethyl-2-hydroxymuconate isomerase: hpaF (YPD4_1563).
4. 5-Carboxy-2-oxohept-3-enedioate <=> 2-Hydroxyhepta-2,4-dienedioate. 5-Carboxy-2-oxohept-3-enedioate <=> 2-Hydroxyhepta-2,4-dienedioate + CO2 (R04380, EC 4.1.1.68). Catalysed by 5-oxopent-3-ene-1,2,5-tricarboxylate decarboxylase / 2-hydroxyhepta-2,4-diene-1,7-dioate isomerase: YPD4_1559, YPD4_1560.
5. 2-Hydroxyhepta-2,4-dienedioate <=> 2-Oxohept-3-enedioate. 2-Oxohept-3-enedioate <=> 2-Hydroxyhepta-2,4-dienedioate (R04134, EC 5.3.3.-). Catalysed by 5-oxopent-3-ene-1,2,5-tricarboxylate decarboxylase / 2-hydroxyhepta-2,4-diene-1,7-dioate isomerase: YPD4_1559, YPD4_1560.

Galacturonate degradation, bacteria, galacturonate => pyruvate + glyceraldehyde-3P (module M00631, complete in this genome):
1. D-Galacturonate <=> D-Tagaturonate (R01983, EC 5.3.1.12). Catalysed by glucuronate isomerase: uxaC.
2. D-Tagaturonate <=> D-Altronate. D-Altronate + NAD+ <=> D-Tagaturonate + NADH + H+ (R02555, EC 1.1.1.58). Catalysed by tagaturonate reductase: uxaB (YPD4_0508).
3. D-Altronate <=> 2-Dehydro-3-deoxy-D-gluconate. D-Altronate <=> 2-Dehydro-3-deoxy-D-gluconate + H2O (R01540, EC 4.2.1.7). Catalysed by altronate hydrolase: YPD4_0509.
4. 2-Dehydro-3-deoxy-D-gluconate <=> 2-Dehydro-3-deoxy-6-phospho-D-gluconate. Reaction R01541 (kdgK), as in step 4 of module M00061.
5. 2-Dehydro-3-deoxy-6-phospho-D-gluconate <=> Pyruvate + D-Glyceraldehyde 3-phosphate. Reaction R05605 (eda), as in step 5 of module M00061.

Arginine succinyltransferase pathway, arginine => glutamate (module M00879, complete in this genome):
1. L-Arginine <=> N2-Succinyl-L-arginine. Succinyl-CoA + L-Arginine <=> CoA + N2-Succinyl-L-arginine (R00832, EC 2.3.1.109). Catalysed by arginine N-succinyltransferase: astA (YPD4_1728).
2. N2-Succinyl-L-arginine <=> N2-Succinyl-L-ornithine. N2-Succinyl-L-arginine + 2 H2O <=> N2-Succinyl-L-ornithine + CO2 + 2 Ammonia (R04189, EC 3.5.3.23). Catalysed by succinylarginine dihydrolase: astB (YPD4_1730).
3. N2-Succinyl-L-ornithine <=> N-Succinyl-L-glutamate 5-semialdehyde. N2-Succinyl-L-ornithine + 2-Oxoglutarate <=> N-Succinyl-L-glutamate 5-semialdehyde + L-Glutamate (R04217, EC 2.6.1.81). Catalysed by succinylornithine aminotransferase: argD (YPD4_1727).
4. N-Succinyl-L-glutamate 5-semialdehyde <=> N-Succinyl-L-glutamate. N-Succinyl-L-glutamate 5-semialdehyde + NAD+ + H2O <=> N-Succinyl-L-glutamate + NADH + H+ (R05049, EC 1.2.1.71). Catalysed by succinylglutamic semialdehyde dehydrogenase: astD (YPD4_1729).
5. N-Succinyl-L-glutamate <=> L-Glutamate. N-Succinyl-L-glutamate + H2O <=> L-Glutamate + Succinate (R00411, EC 3.5.1.96). Catalysed by succinylglutamate desuccinylase: astE (YPD4_1731).

Molybdenum cofactor biosynthesis, GTP => molybdenum cofactor (module M00880, complete in this genome):
1. GTP <=> (8S)-3',8-Cyclo-7,8-dihydroguanosine 5'-triphosphate. GTP + S-Adenosyl-L-methionine + Reduced acceptor <=> (8S)-3',8-Cyclo-7,8-dihydroguanosine 5'-triphosphate + 5'-Deoxyadenosine + L-Methionine + Acceptor (R09394, EC 4.1.99.22). Catalysed by GTP 3',8-cyclase: moaA (YPD4_1009).
2. (8S)-3',8-Cyclo-7,8-dihydroguanosine 5'-triphosphate <=> Precursor Z. (8S)-3',8-Cyclo-7,8-dihydroguanosine 5'-triphosphate + H2O <=> Precursor Z + Diphosphate (R11372, EC 4.6.1.17). Catalysed by cyclic pyranopterin monophosphate synthase: moaC (YPD4_1010).
3. Precursor Z <=> Molybdopterin. Precursor Z + 2 Thiocarboxy-[sulfur-carrier protein] <=> Molybdopterin + 2 Sulfur-carrier protein (R09395, EC 2.8.1.12). Catalysed by molybdopterin synthase catalytic subunit: moaE (YPD4_1011).
4. Molybdopterin <=> Adenylated molybdopterin. ATP + Molybdopterin <=> Diphosphate + Adenylated molybdopterin (R09726, EC 2.7.7.75). Catalysed by molybdopterin adenylyltransferase: mogA (YPD4_0404).
5. Adenylated molybdopterin <=> Molybdoenzyme molybdenum cofactor. Adenylated molybdopterin + Molybdate <=> Molybdoenzyme molybdenum cofactor + AMP + H2O (R09735, EC 2.10.1.1). Catalysed by molybdopterin molybdotransferase: moeA (YPD4_1329).

Adenine ribonucleotide biosynthesis, IMP => ADP,ATP (module M00049, complete in this genome):
1. IMP <=> N6-(1,2-Dicarboxyethyl)-AMP. GTP + IMP + L-Aspartate <=> GDP + Orthophosphate + N6-(1,2-Dicarboxyethyl)-AMP (R01135, EC 6.3.4.4). Catalysed by adenylosuccinate synthase: purA (YPD4_0328).
2. N6-(1,2-Dicarboxyethyl)-AMP <=> AMP. N6-(1,2-Dicarboxyethyl)-AMP <=> Fumarate + AMP (R01083, EC 4.3.2.2). Catalysed by adenylosuccinate lyase: purB.
3. AMP <=> ADP. ATP + AMP <=> 2 ADP (R00127, EC 2.7.4.3). Catalysed by adenylate kinase: adk (YPD4_2735).
4. ADP <=> ATP. ATP + NDP <=> ADP + Nucleoside triphosphate (R00331, EC 2.7.4.6). Catalysed by nucleoside-diphosphate kinase: ndk.

CMP-KDO biosynthesis, ribulose-5P => CMP-KDO (module M00063, complete in this genome):
1. D-Ribulose 5-phosphate <=> D-Arabinose 5-phosphate. D-Arabinose 5-phosphate <=> D-Ribulose 5-phosphate (R01530, EC 5.3.1.13). Catalysed by arabinose-5-phosphate isomerase: YPD4_3181.
2. D-Arabinose 5-phosphate <=> 3-Deoxy-D-manno-octulosonate 8-phosphate. 3-Deoxy-D-manno-octulosonate 8-phosphate + Orthophosphate <=> Phosphoenolpyruvate + D-Arabinose 5-phosphate + H2O (R03254, EC 2.5.1.55). Catalysed by 2-dehydro-3-deoxyphosphooctonate aldolase (KDO 8-P synthase): kdsA (YPD4_1784).
3. 3-Deoxy-D-manno-octulosonate 8-phosphate <=> 3-Deoxy-D-manno-octulosonate. 3-Deoxy-D-manno-octulosonate 8-phosphate + H2O <=> 3-Deoxy-D-manno-octulosonate + Orthophosphate (R03350, EC 3.1.3.45). Catalysed by 3-deoxy-D-manno-octulosonate 8-phosphate phosphatase (KDO 8-P phosphatase): kdsC (YPD4_3180).
4. 3-Deoxy-D-manno-octulosonate <=> CMP-3-deoxy-D-manno-octulosonate. CTP + 3-Deoxy-D-manno-octulosonate <=> Diphosphate + CMP-3-deoxy-D-manno-octulosonate (R03351, EC 2.7.7.38). Catalysed by 3-deoxy-manno-octulosonate cytidylyltransferase (CMP-KDO synthetase): kdsB (YPD4_1241).

Assimilatory sulfate reduction, sulfate => H2S (module M00176, complete in this genome):
1. Sulfate <=> Adenylyl sulfate. ATP + Sulfate <=> Diphosphate + Adenylyl sulfate (R00529, EC 2.7.7.4). Catalysed by sulfate adenylyltransferase subunit 1: cysN (YPD4_2950); sulfate adenylyltransferase subunit 2: cysD (YPD4_2951).
2. Adenylyl sulfate <=> 3'-Phosphoadenylyl sulfate. ATP + Adenylyl sulfate <=> ADP + 3'-Phosphoadenylyl sulfate (R00509, EC 2.7.1.25). Catalysed by adenylylsulfate kinase: cysC (YPD4_2949).
3. 3'-Phosphoadenylyl sulfate <=> Sulfite. Thioredoxin + 3'-Phosphoadenylyl sulfate <=> Thioredoxin disulfide + Sulfite + Adenosine 3',5'-bisphosphate (R02021, EC 1.8.4.8). Catalysed by phosphoadenosine phosphosulfate reductase: YPD4_2954.
4. Sulfite <=> Hydrogen sulfide. Hydrogen sulfide + 3 NADP+ + 3 H2O <=> Sulfite + 3 NADPH + 3 H+ (R00858, EC 1.8.1.2). Catalysed by sulfite reductase (NADPH) flavoprotein alpha-component: cysJ (YPD4_2956); sulfite reductase (NADPH) hemoprotein beta-component: cysI (YPD4_2955).

Glycine cleavage system (module M00621, complete in this genome):
1. Glycine + Lipoylprotein <=> [Protein]-S8-aminomethyldihydrolipoyllysine + CO2 (R03425, EC 1.4.4.2). Catalysed by glycine cleavage system P protein (glycine dehydrogenase): gcvP (YPD4_0776).
2. [Protein]-S8-aminomethyldihydrolipoyllysine + Tetrahydrofolate <=> Dihydrolipoylprotein + 5,10-Methylenetetrahydrofolate + Ammonia (R04125, EC 2.1.2.10). Catalysed by glycine cleavage system T protein (aminomethyltransferase): gcvT (YPD4_0774).
3. Dihydrolipoylprotein <=> Lipoylprotein. Dihydrolipoylprotein + NAD+ <=> Lipoylprotein + NADH + H+ (R03815, EC 1.8.1.4). Catalysed by dihydrolipoyl dehydrogenase: lpdA, YPD4_3451.
4. From the substrate of step 2: Glycine + Tetrahydrofolate <=> Ammonia + 5,10-Methylenetetrahydrofolate. Glycine + Tetrahydrofolate + NAD+ <=> 5,10-Methylenetetrahydrofolate + Ammonia + CO2 + NADH + H+ (R01221, EC 1.4.1.27). Catalysed by glycine cleavage system P protein (glycine dehydrogenase): gcvP; dihydrolipoyl dehydrogenase: lpdA, YPD4_3451; glycine cleavage system T protein (aminomethyltransferase): gcvT; glycine cleavage system H protein: gcsH (YPD4_0775).

Galactose degradation, Leloir pathway, galactose => alpha-D-glucose-1P (module M00632, complete in this genome):
1. D-Galactose <=> alpha-D-Galactose (R10619, EC 5.1.3.3). Catalysed by aldose 1-epimerase: YPD4_0988.
2. alpha-D-Galactose <=> alpha-D-Galactose 1-phosphate. ATP + alpha-D-Galactose <=> ADP + alpha-D-Galactose 1-phosphate (R01092, EC 2.7.1.6). Catalysed by galactokinase: galK (YPD4_0989).
3. alpha-D-Galactose 1-phosphate + UDP-glucose <=> UDP-alpha-D-galactose + D-Glucose 1-phosphate. UDP-glucose + alpha-D-Galactose 1-phosphate <=> D-Glucose 1-phosphate + UDP-alpha-D-galactose (R00955, EC 2.7.7.12). Catalysed by UDPglucose--hexose-1-phosphate uridylyltransferase: galT (YPD4_0990).
4. UDP-alpha-D-galactose <=> UDP-glucose. UDP-glucose <=> UDP-alpha-D-galactose (R00291, EC 5.1.3.2). Catalysed by UDP-glucose 4-epimerase: galE (YPD4_0991).

Leucine biosynthesis, 2-oxoisovalerate => 2-oxoisocaproate (module M00432, complete in this genome):
1. 3-Methyl-2-oxobutanoic acid + Acetyl-CoA <=> alpha-Isopropylmalate. alpha-Isopropylmalate + CoA <=> Acetyl-CoA + 3-Methyl-2-oxobutanoic acid + H2O (R01213, EC 2.3.3.13). Catalysed by 2-isopropylmalate synthase: leuA (YPD4_0468).
2. alpha-Isopropylmalate => (2R,3S)-3-Isopropylmalate. alpha-Isopropylmalate <=> 2-Isopropylmaleate + H2O (R03968, EC 4.2.1.33). Catalysed by 3-isopropylmalate/(R)-2-methylmalate dehydratase large subunit: leuC (YPD4_0466); 3-isopropylmalate/(R)-2-methylmalate dehydratase small subunit: leuD (YPD4_0465). Then: (2R,3S)-3-Isopropylmalate <=> 2-Isopropylmaleate + H2O (R04001, EC 4.2.1.33). Catalysed by 3-isopropylmalate/(R)-2-methylmalate dehydratase large subunit: leuC; 3-isopropylmalate/(R)-2-methylmalate dehydratase small subunit: leuD.
3. (2R,3S)-3-Isopropylmalate <=> 4-Methyl-2-oxopentanoate. (2R,3S)-3-Isopropylmalate + NAD+ <=> (2S)-2-Isopropyl-3-oxosuccinate + NADH + H+ (R04426, EC 1.1.1.85). Catalysed by 3-isopropylmalate dehydrogenase: YPD4_0467. Then: 4-Methyl-2-oxopentanoate + CO2 <=> (2S)-2-Isopropyl-3-oxosuccinate (R01652). Non-enzymatic.

Fatty acid biosynthesis, initiation (module M00082, complete in this genome):
1. Acetyl-CoA <=> Malonyl-CoA. ATP + Acetyl-CoA + HCO3- <=> ADP + Orthophosphate + Malonyl-CoA (R00742, EC 6.4.1.2). Catalysed by acetyl-CoA carboxylase, biotin carboxylase subunit: accC (YPD4_3131); acetyl-CoA carboxylase carboxyl transferase subunit alpha: accA (YPD4_0927); acetyl-CoA carboxylase carboxyl transferase subunit beta: accD (YPD4_2522); acetyl-CoA carboxylase biotin carboxyl carrier protein: accB (YPD4_3132).
2. Malonyl-CoA <=> Malonyl-[acyl-carrier protein]. Malonyl-CoA + Acyl-carrier protein <=> CoA + Malonyl-[acyl-carrier protein] (R01626, EC 2.3.1.39). Catalysed by [acyl-carrier-protein] S-malonyltransferase: YPD4_1299, YPD4_2131.
3. From the substrate of step 1: Acetyl-CoA <=> Acetyl-[acyl-carrier protein]. Reaction R01624. No gene is listed for this step.
4. Acetyl-[acyl-carrier protein] + Malonyl-[acyl-carrier protein] <=> Acetoacetyl-[acp]. Reaction R04355 (YPD4_1292, fabB, fabF, YPD4_2129), as in step 1 of module M00083.
* Alternative to steps 3-4: Acetyl-CoA + Malonyl-[acyl-carrier protein] <=> Acetoacetyl-[acp]. Acetyl-CoA + Malonyl-[acyl-carrier protein] <=> Acetoacetyl-[acp] + CoA + CO2 (R10707, EC 2.3.1.180). Catalysed by 3-oxoacyl-[acyl-carrier-protein] synthase III: YPD4_1741, YPD4_1742, fabH (YPD4_2132).

Pyruvate oxidation, pyruvate => acetyl-CoA (module M00307, complete in this genome):
1. Pyruvate + Thiamin diphosphate => 2-(alpha-Hydroxyethyl)thiamine diphosphate. Pyruvate + Thiamin diphosphate <=> 2-(alpha-Hydroxyethyl)thiamine diphosphate + CO2 (R00014, EC 1.2.4.1, 2.2.1.6). Catalysed by pyruvate dehydrogenase E1 component: aceE (YPD4_3003); acetolactate synthase I/II/III large subunit: YPD4_0471, YPD4_2007, ilvG; acetolactate synthase I/III small subunit: ilvH, ilvN.
2. 2-(alpha-Hydroxyethyl)thiamine diphosphate + Enzyme N6-(lipoyl)lysine <=> [Dihydrolipoyllysine-residue acetyltransferase] S-acetyldihydrolipoyllysine + Thiamin diphosphate (R03270, EC 1.2.4.1). Catalysed by pyruvate dehydrogenase E1 component: aceE.
3. [Dihydrolipoyllysine-residue acetyltransferase] S-acetyldihydrolipoyllysine => Acetyl-CoA + Enzyme N6-(dihydrolipoyl)lysine. Acetyl-CoA + Enzyme N6-(dihydrolipoyl)lysine <=> CoA + [Dihydrolipoyllysine-residue acetyltransferase] S-acetyldihydrolipoyllysine (R02569, EC 2.3.1.12). Catalysed by pyruvate dehydrogenase E2 component (dihydrolipoyllysine-residue acetyltransferase): aceF (YPD4_3002).
* Alternative to steps 1-3: Pyruvate <=> Acetyl-CoA. Pyruvate + CoA + NAD+ <=> Acetyl-CoA + CO2 + NADH + H+ (R00209, EC 1.2.1.104). Catalysed by pyruvate dehydrogenase E1 component: aceE; dihydrolipoyl dehydrogenase: lpdA, YPD4_3451; pyruvate dehydrogenase E2 component (dihydrolipoyllysine-residue acetyltransferase): aceF. Alternatively: 2 Reduced ferredoxin + Acetyl-CoA + CO2 + 2 H+ <=> 2 Oxidized ferredoxin + Pyruvate + CoA (R01196, EC 1.2.7.1). Catalysed by pyruvate-ferredoxin/flavodoxin oxidoreductase: nifJ (YPD4_2043). Alternatively: Pyruvate + CoA + Oxidized flavodoxin <=> Acetyl-CoA + CO2 + Reduced flavodoxin (R10866, EC 1.2.8.1). Catalysed by pyruvate-ferredoxin/flavodoxin oxidoreductase: nifJ.
4. Enzyme N6-(dihydrolipoyl)lysine <=> Enzyme N6-(lipoyl)lysine. Reaction R07618 (lpdA, YPD4_3451), as in step 6 of module M00009.

Glycogen biosynthesis, glucose-1P => glycogen/starch (module M00854, complete in this genome):
1. D-Glucose 1-phosphate <=> UDP-glucose. UTP + D-Glucose 1-phosphate <=> Diphosphate + UDP-glucose (R00289, EC 2.7.7.9). Catalysed by UTP--glucose-1-phosphate uridylyltransferase: galU (YPD4_1370), galF (YPD4_1371).
2. UDP-glucose <=> Amylose. Reaction R00292. No gene is listed for this step.
3. From the substrate of step 1: D-Glucose 1-phosphate <=> ADP-glucose. ATP + D-Glucose 1-phosphate <=> Diphosphate + ADP-glucose (R00948, EC 2.7.7.27). Catalysed by glucose-1-phosphate adenylyltransferase: glgC (YPD4_3468).
4. ADP-glucose <=> Amylose. ADP-glucose + Amylose <=> ADP + Amylose (R02421, EC 2.4.1.21). Catalysed by starch synthase: glgA (YPD4_3467).
5. Amylose <=> Starch (R02110, EC 2.4.1.18). Catalysed by 1,4-alpha-glucan branching enzyme: glgB (YPD4_3470).

Lipoic acid biosynthesis, plants and bacteria, octanoyl-ACP => dihydrolipoyl-E2/H (module M00881, complete in this genome):
1. Octanoyl-[acp] <=> [Lipoyl-carrier protein E2]-N6-octanoyl-L-lysine. Octanoyl-[acp] + Lipoyl-carrier protein E2 <=> [Lipoyl-carrier protein E2]-N6-octanoyl-L-lysine + Acyl-carrier protein (R12427, EC 2.3.1.181). Catalysed by lipoyl(octanoyl) transferase: YPD4_2421.
2. [Lipoyl-carrier protein E2]-N6-octanoyl-L-lysine <=> Enzyme N6-(dihydrolipoyl)lysine. [Lipoyl-carrier protein E2]-N6-octanoyl-L-lysine + [Fe-S] cluster scaffold protein carrying a [4Fe-4S]2+ cluster + 2 S-Adenosyl-L-methionine + 2 Reduced [2Fe-2S] ferredoxin + 8 H+ <=> Enzyme N6-(dihydrolipoyl)lysine + [Fe-S] cluster scaffold protein + 2 Hydrogen sulfide + 4 Fe2+ + 2 L-Methionine + 2 5'-Deoxyadenosine + 2 Oxidized [2Fe-2S] ferredoxin (R12423, EC 2.8.1.8). Catalysed by lipoyl synthase: lipA (YPD4_2422).
3. From the substrate of step 1: Octanoyl-[acp] <=> [Glycine cleavage system H]-N6-octanoyl-L-lysine. Octanoyl-[acp] + Glycine cleavage system H <=> [Glycine cleavage system H]-N6-octanoyl-L-lysine + Acyl-carrier protein (R12428, EC 2.3.1.181). Catalysed by lipoyl(octanoyl) transferase: YPD4_2421.
